One subsystem of L_lactis_310 (DriesClose/Validation-PaRMMoSaHN), a genome-scale metabolic model of an organism or community that the file does not name: 3 reactions and 2 genes.

1. L-glutamine:D-fructose-6-phosphate isomerase (deaminating), EC 2.6.1.16, 5.3.1.19
   L-Glutamine + D-fructose-6-phosphate ⇌ L-Glutamate + D-Glucosamine phosphate  (cytosol)
   Genes: MAHDIM_06085
   KEGG R00768; MetaNetX MNXR106675

2. L-glutamine:D-fructose-6-phosphate isomerase (deaminating), EC 2.6.1.16, 5.3.1.19
   L-Glutamine + 6-O-phosphonato-beta-D-fructofuranose ⇌ L-Glutamate + D-Glucosamine phosphate  (cytosol)
   Genes: MAHDIM_06085

3. D-Glucosamine 1-phosphate 1,6-phosphomutase, EC 5.4.2.10
   D-Glucosamine1-phosphate ⇌ D-Glucosamine phosphate  (cytosol)
   Genes: MAHDIM_02760
   KEGG R02060; MetaNetX MNXR102526

Genes: MAHDIM_06085, MAHDIM_02760

Subsystem: CMP-legionaminate biosynthesis I